Vitamin A metabolism in Bacillus cereus BAG6X1 2
Subsystem of AGORA2 Bacillus cereus BAG6X1 2, a genome-scale metabolic model of Bacillus cereus BAG6X1 2, version 2.01. It holds 4 reactions and 10 genes.

1. Retinol Dehydrogenase (All-Trans), EC 1.1.1.1, 1.1.1.105
   NAD+ + All-trans-Retinol <-> H+ + NADH + All-trans-Retinal  (cytosol)
   Genes: WP_002119789.1 or IEQ_RS09730 or IEQ_RS18790 or WP_002116693.1 or WP_002118938.1 or IEQ_RS11400 or WP_002121163.1

2. Retinol Isomerase (11-Cis), EC 5.2.1.7
   All-trans-Retinol <-> 11-cis-retinol  (cytosol)
   Genes: WP_002124085.1

3. Long-Chain-Alcohol O-Fatty-Acyltransferase, EC 2.3.1.75, 2.3.1.76, 2.3.1.135
   Palmitoyl-CoA (n-C16:0CoA) + 11-cis-retinol <-> 11-Cis-Retinyl-Palmitate + CoA  (cytosol)
   Genes: IEQ_RS22160 or WP_002016367.1

4. Acyl-CoA:retinol O-acyltransferase
   Acyl coenzyme A + All-trans-Retinol <-> Retinyl Ester + CoA + H+  (cytosol)
   Genes: WP_002016367.1 or IEQ_RS22160